Model Exported from COBRA Toolbox (emilpaulitz/PCM): MetaCyc:pentose phosphate pathway (oxidative branch) I
Organism: an organism or community that the file does not name
4 reactions and 14 genes.

1. D-glucose-6-phosphate:NADP+ 1-oxidoreductase, EC 1.1.1.49
   Nicotinamide adenine dinucleotide phosphate + D-Glucose 6-phosphate → Nicotinamide adenine dinucleotide phosphate - reduced + 3 H+, proton + Glucono-delta-lactone-6-phosphate  (chloroplast)
   Genes: LOC110889612 or LOC110924990 or LOC110926343 or LOC110938106 or lcl_NC_035434.2_prot_XP_022024658.1_2808 or lcl_NC_035436.2_prot_XP_022036271.1_4667 or lcl_NC_035436.2_prot_XP_022036272.1_4665 or lcl_NC_035436.2_prot_XP_022036273.1_4666 or lcl_NC_035443.2_prot_XP_021992866.1_643 or lcl_NC_035443.2_prot_XP_021992867.1_644 or lcl_NC_035443.2_prot_XP_021992868.1_645 or lcl_NC_035449.2_prot_XP_022025778.1_4494

2. 6-Phosphogluconolactonase, EC 3.1.1.31
   H2O, water + Glucono-delta-lactone-6-phosphate → H+, proton + 6-Phospho-D-gluconate  (chloroplast)
   Genes: LOC110872971

3. 6PG dehydrogenase, EC 1.1.1.44
   Nicotinamide adenine dinucleotide + 6-Phospho-D-gluconate ⇌ Nicotinamide adenine dinucleotide - reduced + CO2, carbon dioxide + Ribulose 5-phosphate  (chloroplast)
   Genes: lcl_NC_035434.2_prot_XP_022020204.1_2125

4. 6PG dehydrogenase, EC 1.1.1.44
   Nicotinamide adenine dinucleotide phosphate + 6-Phospho-D-gluconate ⇌ Nicotinamide adenine dinucleotide phosphate - reduced + CO2, carbon dioxide + Ribulose 5-phosphate  (chloroplast)
   Genes: lcl_NC_035434.2_prot_XP_022020204.1_2125

Genes: LOC110889612, LOC110924990, LOC110926343, LOC110938106, lcl_NC_035434.2_prot_XP_022024658.1_2808, lcl_NC_035436.2_prot_XP_022036271.1_4667, lcl_NC_035436.2_prot_XP_022036272.1_4665, lcl_NC_035436.2_prot_XP_022036273.1_4666, lcl_NC_035443.2_prot_XP_021992866.1_643, lcl_NC_035443.2_prot_XP_021992867.1_644, lcl_NC_035443.2_prot_XP_021992868.1_645, lcl_NC_035449.2_prot_XP_022025778.1_4494, lcl_NC_035434.2_prot_XP_022020204.1_2125, LOC110872971